One subsystem of AGORA2 Escherichia coli 2 3916, a genome-scale metabolic model of Escherichia coli 2 3916, version 2.01: 6 reactions and 7 genes.

1. 4 hydroxybenzoate carboxy lyase phenol forming
   4-hydroxybenzoate + H+ <=> CO2 + Phenol  (cytosol)
   Genes: EC23916_RS09575

2. 4-Nitrophenyl phosphate phosphohydrolase, EC 3.1.3.1, 3.1.3.2, 3.1.3.41
   4-nitrophenyl phosphate(2-) + H2O => H+ + phosphate + 4-Hydroxynitrobenzene, p-Nitrophenol  (cytosol)
   Genes: EC23916_RS07310 or WP_000814403.1

3. ATP:anthranilate N-adenylyltransferase
   anthranilate + ATP <=> N-Adenylylanthranilate + Diphosphate  (cytosol)
   Genes: EC23916_RS06365

4. 4-aminobenzoate,NADPH:oxygen oxidoreductase (1-hydroxylating, decarboxylating)
   4-Aminobenzoate + 2 H+ + NADPH + O2 => 4-Aminophenol + CO2 + H2O + NADP+  (cytosol)
   Genes: WP_001175460.1 or EC23916_RS21310

5. 4-aminobenzoate,NADH:oxygen oxidoreductase (1-hydroxylating, decarboxylating)
   4-Aminobenzoate + 2 H+ + NADH + O2 => 4-Aminophenol + CO2 + H2O + NAD+  (cytosol)
   Genes: EC23916_RS21310 or WP_001175460.1

6. Acylamide aminohydrolase, EC 3.5.1.4
   Benzamide + H2O => benzoate + Ammonium  (cytosol)
   Genes: EC23916_RS06700

Subsystem: Aminobenzoate degradation